DNA replication - Hydrogenophaga sp. PAMC20947
KEGG pathway hyc03030
Organism: Hydrogenophaga sp. PAMC20947 (Prokaryotes > Bacteria > Betaproteobacteria > Hydrogenophaga)
Genes are placed on KEGG's reference pathway by orthology. The organism may not use every step.
Class: Genetic Information Processing > Replication and repair

Genes
- dnaQ (E5678_06550): DNA polymerase III subunit epsilon [K02342; EC 2.7.7.7]
- E5678_07170: DNA polymerase III subunit epsilon [K02342; EC 2.7.7.7]
- E5678_15035: DNA polymerase III subunit epsilon [K02342; EC 2.7.7.7]
- E5678_17285: 3'-5' exonuclease [K02342; EC 2.7.7.7]
- E5678_20175: 3'-5' exonuclease [K02342; EC 2.7.7.7]
- dnaE (E5678_02620): DNA polymerase III subunit alpha [K02337; EC 2.7.7.7]
- E5678_06155: DNA polymerase III subunit gamma/tau [K02343; EC 2.7.7.7]
- E5678_05815: DNA polymerase III subunit delta' [K02341; EC 2.7.7.7]
- E5678_19325: DNA polymerase III subunit delta [K02340; EC 2.7.7.7]
- E5678_05125: DNA polymerase III subunit chi [K02339; EC 2.7.7.7]
- E5678_17575: DNA polymerase III subunit beta [K02338; EC 2.7.7.7]
- dnaB (E5678_07120): replicative DNA helicase [K02314; EC 5.6.2.3]
- E5678_08665: DNA primase [K02316; EC 2.7.7.101]
- ssb (E5678_19095): single-stranded DNA-binding protein [K03111]
- rnhA (E5678_06115): ribonuclease HI [K03469; EC 3.1.26.4]
- rnhB (E5678_03755): ribonuclease HII [K03470; EC 3.1.26.4]
- polA (E5678_07780): DNA polymerase I [K02335; EC 2.7.7.7]
- ligA (E5678_06035): NAD-dependent DNA ligase LigA [K01972; EC 6.5.1.2]
